Butanoate metabolism in Lachnoclostridium nov ERR1204062
Subsystem of AGORA2 Lachnoclostridium nov ERR1204062, a genome-scale metabolic model of Lachnoclostridium nov ERR1204062, version 2.01. It holds 3 reactions and 3 genes.
Reactions are grouped by the subsystem they have in other AGORA2 strains.

1. acyl-CoA dehydrogenase (butanoyl-CoA) (ACOAD1), EC 1.3.8.1
   crotonoyl-CoA(4-) + H+ + NADH <-> Butanoyl-CoA + NAD+  (cytoplasm)
   Genes: ERR1204062.contigs.RAST.CDS.2840

2. malate decarboxylating oxidoreductase (decarboxylating) (MALDDH), EC 1.1.1.83
   D-Malate + NAD+ -> CO2 + NADH + Pyruvate  (cytoplasm)
   Genes: ERR1204062.contigs.RAST.CDS.1437 and ERR1204062.contigs.RAST.CDS.1437

3. acetoacetyl-CoA reductase reversible (PHPB2i)
   Acetoacetyl-CoA + H+ + NADPH -> (S)-3-hydroxybutanoyl-CoA(4-) + NADP+  (cytoplasm)
   Genes: ERR1204062.contigs.RAST.CDS.2839